One subsystem of EMBL GEMs Prevotella albensis DSM 11370 JCM 12258, a genome-scale metabolic model of Prevotella albensis DSM 11370 JCM 12258: 7 reactions and 8 genes.
The model file names no subsystems; reactions are grouped by the subsystem or pathway that their identifiers have in BiGG, VMH, KEGG or MetaCyc, so a group may be only a fragment of its pathway.

- Cys-Gly + H2O => L-Cysteine + Glycine in the cytosol. Alanyl aminopeptidase (cys-gly) (EC 3.4.13.18), encoded by WP_024990557.1 or WP_027452288.1.
- H2O + Adenosine 3',5'-bisphosphate => AMP + Phosphate in the cytosol. 3',5'-bisphosphate nucleotidase (EC 3.1.3.7), encoded by WP_024989054.1.
- ATP + GTP + H2O + Sulfate => Adenosine 5'-phosphosulfate + GDP + Phosphate + Diphosphate in the cytosol. Sulfate adenyltransferase (EC 2.7.7.4), encoded by WP_024989748.1.
- Adenosine 5'-phosphosulfate + ATP => ADP + H+ + 3'-Phosphoadenylyl sulfate in the cytosol. Adenylyl-sulfate kinase (EC 2.7.1.25), no gene assigned.
- Acetyl-CoA + L-Serine <=> O-Acetyl-L-serine + Coenzyme A in the cytosol. Serine O-acetyltransferase (EC 2.3.1.30), encoded by WP_024990231.1 or WP_024990405.1.
- O-Acetyl-L-serine + Hydrogen sulfide => Acetate + L-Cysteine + H+ in the cytosol. Cysteine synthase (EC 2.5.1.65), encoded by WP_024989010.1.
- O-Acetyl-L-serine + Thiosulfate => Acetate + S-Sulfo-L-cysteine in the cytosol. O-acetyl-L-serine sulfhydrylase (EC 2.5.1.47), encoded by WP_027452703.1.

Subsystem: Cysteine Metabolism